One subsystem of 2702.165 (emmamglass/Gardnerella_Pangenome), a genome-scale metabolic model of Gardnerella vaginalis: 11 reactions and 4 genes.
The model file names no subsystems; reactions are grouped by the subsystem or pathway that their identifiers have in BiGG, VMH, KEGG or MetaCyc, so a group may be only a fragment of its pathway.
Identifiers like rha:RHA1_ro06665 are KEGG genes, often of other species, which seem to stand in for this genome's matching genes.

- L-Glutamine + Chorismate <=> ADC + L-Glutamate in the cytosol. Aminodeoxychorismate Synthase (EC 2.6.1.85), encoded by rha:RHA1_ro06665.
- ATP + L-Glutamate + Tetrahydrofolate <=> THF-L-glutamate + ADP + Phosphate + H+ in the cytosol. Folylpolyglutamate synthase (EC 6.3.2.17), encoded by gvg:HMPREF0421_21186.
- ATP + L-Glutamate <=> ADP + Phosphate + THF-L-glutamate in the cytosol. Tetrahydrofolyl-[Glu](n):L-glutamate gamma-ligase (ADP-forming) (EC 6.3.2.17), encoded by gvg:HMPREF0421_21186.
- Dihydropteroate + ATP + L-Glutamate => ADP + Phosphate + H+ + Dihydrofolate in the cytosol. 7,8-dihydrofolate synthetase (EC 6.3.2.12, 6.3.2.17), encoded by gvg:HMPREF0421_21186.
- ADC => ABEE + Pyruvate + H+ in the cytosol. 4-amino-4-deoxychorismate pyruvate-lyase (EC 4.1.3.38), no gene assigned.
- H2O + GTP => Formamidopyrimidine nucleoside triphosphate + H+ in the cytosol. Gtp 8,9-Hydrolase (EC 3.5.4.16), encoded by ful:C4N20_06915.
- H2O + Formamidopyrimidine nucleoside triphosphate <=> 2,5-Diaminopyrimidine nucleoside triphosphate + Formate + H+ in the cytosol. Formamidopyrimidine Nucleoside Triphosphate Amidohydrolase (EC 3.5.4.16), encoded by ful:C4N20_06915.
- 2,5-Diaminopyrimidine nucleoside triphosphate <=> 2,5-Diamino-6-(5'-triphosphoryl-3',4'-trihydroxy-2'-oxopentyl)- amino-4-oxopyrimidine in the cytosol. 2,5-Diaminopyrimidine Nucleoside Triphosphate Mutase (EC 3.5.4.16), encoded by ful:C4N20_06915.
- 2,5-Diamino-6-(5'-triphosphoryl-3',4'-trihydroxy-2'-oxopentyl)- amino-4-oxopyrimidine => 7,8-Dihydroneopterin 3'-triphosphate + H2O in the cytosol. 2-Amino-4-Hydroxy-6-(Erythro-1,2,3-Trihydroxypropyl) Dihydropteridine Triphosphate Hydrolase (EC 3.5.4.16), encoded by ful:C4N20_06915.
- Dihydroneopterin <=> Glycolaldehyde + 6-hydroxymethyl dihydropterin in the cytosol. Dihydroneopterin Aldolase (EC 4.1.2.25), encoded by gvh:HMPREF9231_1112.
- 6-hydroxymethyl dihydropterin + ATP <=> 2-Amino-4-hydroxy-6-hydroxymethyl-7-8-dihydropteridinediphosphate + AMP + 2 H+ in the cytosol. 2-amino-4-hydroxy-6-hydroxymethyldihydropteridine diphosphokinase (EC 2.7.6.3), encoded by gvh:HMPREF9231_1112.

Subsystem: Folate biosynthesis